One subsystem of filtered-Reactions.tbl (DriesClose/Validation-PaRMMoSaHN), a genome-scale metabolic model of an organism or community that the file does not name: 25 reactions and 6 genes.

reaction | equation | compartment | EC | gene rule | PMID
Ethanol:NADP+ oxidoreductase | NADP + Ethanol <-> H+ + NADPH + Acetaldehyde | cytosol | 1.1.1.2 | KDHFCO_12640 | -
Glycerol:NAD+ oxidoreductase | NAD + Glycerol <-> H+ + NADH + D-Glyceraldehyde | cytosol | 1.1.1.1 | KDHFCO_01455 or KDHFCO_01865 or KDHFCO_06540 or KDHFCO_10675 or KDHFCO_12640 | -
Glycerol:NADP+ oxidoreductase | NADP + Glycerol <-> H+ + NADPH + D-Glyceraldehyde | cytosol | 1.1.1.21, 1.1.1.139 | KDHFCO_01455 or KDHFCO_01865 or KDHFCO_06540 or KDHFCO_10675 or KDHFCO_12640 | -
Xylitol:NADP+ oxidoreductase | NADP + Xylitol <-> H+ + NADPH + Xylose | cytosol | 1.1.1.21, 1.1.1.139 | KDHFCO_01455 or KDHFCO_01865 or KDHFCO_06540 or KDHFCO_10675 | -
L-Arabitol:NAD+ 1-oxidoreductase | NAD + L-Lyxitol <-> H+ + NADH + L-Arabinose | cytosol | 1.1.1.21, 1.1.1.139 | KDHFCO_01455 or KDHFCO_01865 or KDHFCO_06540 or KDHFCO_10675 | -
L-Arabitol:NADP+ 1-oxidoreductase | NADP + L-Lyxitol <-> H+ + NADPH + L-Arabinose | cytosol | 1.1.1.21, 1.1.1.139 | KDHFCO_01455 or KDHFCO_01865 or KDHFCO_06540 or KDHFCO_10675 | -
D-Glucitol:NADP+ 1-oxidoreductase | NADP + Sorbitol <-> H+ + D-Glucose + NADPH | cytosol | 1.1.1.21, 1.1.1.139 | KDHFCO_01455 or KDHFCO_01865 or KDHFCO_06540 or KDHFCO_10675 | -
Lactaldehyde:NAD+ 1-oxidoreductase | NAD + Lactaldehyde <-> H+ + NADH + 2-Oxopropanal | cytosol | 1.1.1.21, 1.1.1.139 | KDHFCO_01455 or KDHFCO_01865 or KDHFCO_06540 or KDHFCO_10675 | -
(R)-Lactaldehyde:NAD+ oxidoreductase | NAD + D-Lactaldehyde <-> H+ + NADH + 2-Oxopropanal | cytosol | 1.1.1.21, 1.1.1.139 | KDHFCO_01455 or KDHFCO_01865 or KDHFCO_06540 or KDHFCO_10675 | -
indole-3-ethanol:NADP+ oxidoreductase | NADP + Tryptophol <-> H+ + NADPH + Indoleacetaldehyde | cytosol | 1.1.1.2 | KDHFCO_12640 | -
6-Hydroxyhexanoate:NADP+ oxidoreductase | NADP + 6-Hydroxyhexanoate <-> H+ + NADPH + 6-Oxohexanoate | cytosol | 1.1.1.2 | KDHFCO_12640 | -
Alditol:NAD+ 1-oxidoreductase | NAD + Alditol <-> H+ + NADH + Aldose | cytosol | 1.1.1.21, 1.1.1.139 | KDHFCO_01455 or KDHFCO_01865 or KDHFCO_06540 or KDHFCO_10675 | -
Alditol:NADP+ 1-oxidoreductase | NADP + Alditol <-> H+ + NADPH + Aldose | cytosol | 1.1.1.21, 1.1.1.139 | KDHFCO_01455 or KDHFCO_01865 or KDHFCO_06540 or KDHFCO_10675 | -
galactitol:NAD+ 1-oxidoreductase | H+ + NADH + Galactose <-> NAD + Dulcose | cytosol | 1.1.1.21, 1.1.1.139 | KDHFCO_01455 or KDHFCO_01865 or KDHFCO_06540 or KDHFCO_10675 | -
galactitol:NADP+ 1-oxidoreductase | H+ + NADPH + Galactose <-> NADP + Dulcose | cytosol | 1.1.1.21, 1.1.1.139 | KDHFCO_01455 or KDHFCO_01865 or KDHFCO_06540 or KDHFCO_10675 | -
galactitol:NAD+ 1-oxidoreductase | H+ + NADH + beta D-Galactose <-> NAD + Dulcose | cytosol | 1.1.1.21, 1.1.1.139 | KDHFCO_01455 or KDHFCO_01865 or KDHFCO_06540 or KDHFCO_10675 | -
galactitol:NADP+ 1-oxidoreductase | H+ + NADPH + beta D-Galactose <-> NADP + Dulcose | cytosol | 1.1.1.21, 1.1.1.139 | KDHFCO_01455 or KDHFCO_01865 or KDHFCO_06540 or KDHFCO_10675 | -
xylitol:NADP+ oxidoreductase | NADP + Xylitol <-> H+ + NADPH + alpha-D-Xylose | cytosol | 1.1.1.21, 1.1.1.139 | KDHFCO_01455 or KDHFCO_01865 or KDHFCO_06540 or KDHFCO_10675 | -
xylitol:NADP+ oxidoreductase | NADP + Xylitol <-> H+ + NADPH + beta-D-Xylose | cytosol | 1.1.1.21, 1.1.1.139 | KDHFCO_01455 or KDHFCO_01865 or KDHFCO_06540 or KDHFCO_10675 | -
L-Arabitol:NAD+ 1-oxidoreductase | NAD + L-Lyxitol <-> H+ + NADH + beta-L-Arabinose | cytosol | 1.1.1.21, 1.1.1.139 | KDHFCO_01455 or KDHFCO_01865 or KDHFCO_06540 or KDHFCO_10675 | -
L-Arabitol:NADP+ 1-oxidoreductase | NADP + L-Lyxitol <-> H+ + NADPH + beta-L-Arabinose | cytosol | 1.1.1.21, 1.1.1.139 | KDHFCO_01455 or KDHFCO_01865 or KDHFCO_06540 or KDHFCO_10675 | -
L-Arabitol:NAD+ 1-oxidoreductase | NAD + L-Lyxitol <-> H+ + NADH + alpha-L-Arabinose | cytosol | 1.1.1.21, 1.1.1.139 | KDHFCO_01455 or KDHFCO_01865 or KDHFCO_06540 or KDHFCO_10675 | -
L-Arabitol:NADP+ 1-oxidoreductase | NADP + L-Lyxitol <-> H+ + NADPH + alpha-L-Arabinose | cytosol | 1.1.1.21, 1.1.1.139 | KDHFCO_01455 or KDHFCO_01865 or KDHFCO_06540 or KDHFCO_10675 | -
Propane-1,2-diol:NAD+ 1-oxidoreductase | NADP + (2S)-propane-1,2-diol <-> H+ + NADPH + L-Lactaldehyde | cytosol | 1.1.1.21, 1.1.1.139 | KDHFCO_01455 or KDHFCO_01865 or KDHFCO_06540 or KDHFCO_10325 or KDHFCO_10675 | -
Propane-1,2-diol:NAD+ 1-oxidoreductase | NADP + (R)-1,2-Propanediol <-> H+ + NADPH + D-Lactaldehyde | cytosol | 1.1.1.21, 1.1.1.139 | KDHFCO_01455 or KDHFCO_01865 or KDHFCO_06540 or KDHFCO_10675 | -

Subsystem: detoxification of reactive carbonyls in chloroplasts